De Novo Triacylglycerol Biosynthesis TG(15:0/18:1(9Z)/24:0) (SMP0017183, PW018058)

Organism: Homo sapiens
Category: Metabolic

Summary
A triglyceride (TG, triacylglycerol, TAG, or triacylglyceride) is an ester derived from glycerol and three fatty acids. Triglycerides are the main constituents of body fat in humans and other animals, as well as vegetable fat. They are also present in the blood to enable the bidirectional transference of adipose fat and blood glucose from the liver, and are a major component of human skin oils. (Wikipedia) De novo biosynthesis of triglycerides is also known as the phosphatidic acid pathway, and it is mainly associated with the liver and adipose tissue. All membrane-localized enzymes are coloured dark green in the image. First, dihydroxyacetone phosphate (or glycerone phosphate) from glycolysis is used by the cytosolic enzyme glycerol-3-phosphate dehydrogenase [NAD(+)] to synthesize sn-glycerol 3-phosphate. Second, the mitochondrial outer membrane enzyme glycerol-3-phosphate acyltransferase esterifies an acyl-group to the sn-1 position of sn-glycerol 3-phosphate to form 1-acyl-sn-glycerol 3-phosphate (lysophosphatidic acid or LPA). The next three steps are localized to the endoplasmic reticulum membrane. The enzyme 1-acyl-sn-glycerol-3-phosphate acyltransferase converts LPA into phosphatidic acid (1,2-diacyl-sn-glycerol 3-phosphate) by esterifying an acyl-group to the sn-2 position of the glycerol backbone. Next, magnesium-dependent phosphatidate phosphatase catalyzes the conversion of phosphatidic acid into diacylglycerol. Last, the enzyme diacylglycerol O-acyltransferase synthesizes triacylglycerol from diacylglycerol and a fatty acyl-CoA.

Reactions and transport
1. NADH + Dihydroxyacetone phosphate + Hydrogen Ion => NAD + Glycerol 3-phosphate; catalysed by Glycerol-3-phosphate dehydrogenase [NAD(+)], cytoplasmic (GPD1)
2. Pentadecanoyl-CoA + Glycerol 3-phosphate => Coenzyme A + LPA(15:0/0:0); catalysed by Glycerol-3-phosphate acyltransferase 1, mitochondrial (GPAM)
3. Oleoyl-CoA + LPA(15:0/0:0) => Coenzyme A + PA(15:0/18:1(9Z)); catalysed by 1-acyl-sn-glycerol-3-phosphate acyltransferase alpha (AGPAT1)
4. Water + PA(15:0/18:1(9Z)) => DG(15:0/18:1(9Z)/0:0) + Phosphate; catalysed by Phosphatidate phosphatase LPIN1 (LPIN1)
5. DG(15:0/18:1(9Z)/0:0) + Tetracosanoyl-CoA => Coenzyme A + TG(15:0/18:1(9Z)/24:0); catalysed by Diacylglycerol O-acyltransferase 1 (DGAT1)

Linked pathways
Glycolysis via Dihydroxyacetone phosphate

Proteins
Glycerol-3-phosphate acyltransferase 1, mitochondrial (GPAM, Q9HCL2); Glycerol-3-phosphate dehydrogenase [NAD(+)], cytoplasmic (GPD1, P21695); 1-acyl-sn-glycerol-3-phosphate acyltransferase alpha (AGPAT1, Q99943); Diacylglycerol O-acyltransferase 1 (DGAT1, O75907); Phosphatidate phosphatase LPIN1 (LPIN1, Q14693)

Metabolites
Coenzyme A; DG(15:0/18:1(9Z)/0:0); Dihydroxyacetone phosphate; Glycerol 3-phosphate; Hydrogen Ion; LPA(15:0/0:0); NAD; NADH; Oleoyl-CoA; PA(15:0/18:1(9Z)); Pentadecanoyl-CoA; Phosphate; TG(15:0/18:1(9Z)/24:0); Tetracosanoyl-CoA; Water

References
PMID 18238778, PMID 21873652, PMID 16214399, PMID 8944226, PMID 24549054, PMID 7772607, PMID 14702039, PMID 17974005